A KEGG organism pathway
Organism: Helicobacter pylori SouthAfrica7 (Prokaryotes > Bacteria > Campylobacterota > Helicobacter)
Projected from a reference pathway through KEGG orthologs, so not all of it need apply to this organism.

[Reaction sequence 1]
(1) UDP-N-acetyl-alpha-D-glucosamine => UDP-2-acetamido-2,6-dideoxy-beta-L-arabino-hexos-4-ulose. UDP-N-acetyl-alpha-D-glucosamine <=> UDP-2-acetamido-2,6-dideoxy-beta-L-arabino-hexos-4-ulose + H2O (R09697, EC 4.2.1.115). Catalysed by UDP-N-acetylglucosamine 4,6-dehydratase: HPSA_04085.
(2) UDP-2-acetamido-2,6-dideoxy-beta-L-arabino-hexos-4-ulose => UDP-4-amino-4,6-dideoxy-N-acetyl-beta-L-altrosamine. UDP-4-amino-4,6-dideoxy-N-acetyl-beta-L-altrosamine + 2-Oxoglutarate <=> UDP-2-acetamido-2,6-dideoxy-beta-L-arabino-hexos-4-ulose + L-Glutamate (R09825, EC 2.6.1.92). Catalysed by UDP-4-amino-4,6-dideoxy-L-N-acetyl-beta-L-altrosamine transaminase: HPSA_05280.
(3) UDP-4-amino-4,6-dideoxy-N-acetyl-beta-L-altrosamine => UDP-2,4-bis(acetamido)-2,4,6-trideoxy-beta-L-altropyranose. UDP-4-amino-4,6-dideoxy-N-acetyl-beta-L-altrosamine + Acetyl-CoA <=> UDP-2,4-bis(acetamido)-2,4,6-trideoxy-beta-L-altropyranose + CoA (R09842, EC 2.3.1.202). Catalysed by UDP-4-amino-4,6-dideoxy-N-acetyl-beta-L-altrosamine N-acetyltransferase: HPSA_01665.
(4) UDP-2,4-bis(acetamido)-2,4,6-trideoxy-beta-L-altropyranose => 2,4-Bis(acetamido)-2,4,6-trideoxy-beta-L-altropyranose. UDP-2,4-bis(acetamido)-2,4,6-trideoxy-beta-L-altropyranose + H2O <=> 2,4-Bis(acetamido)-2,4,6-trideoxy-beta-L-altropyranose + UDP (R09834, EC 3.6.1.57). Catalysed by UDP-2,4-diacetamido-2,4,6-trideoxy-beta-L-altropyranose hydrolase: HPSA_01660.
(5) 2,4-Bis(acetamido)-2,4,6-trideoxy-beta-L-altropyranose => Pseudaminic acid. 2,4-Bis(acetamido)-2,4,6-trideoxy-beta-L-altropyranose + Phosphoenolpyruvate + H2O <=> Pseudaminic acid + Orthophosphate (R09841, EC 2.5.1.97). Catalysed by pseudaminic acid synthase: HPSA_00905.
(6) Pseudaminic acid => CMP-pseudaminic acid. Pseudaminic acid + CTP <=> CMP-pseudaminic acid + Diphosphate (R09843, EC 2.7.7.81). Catalysed by pseudaminic acid cytidylyltransferase: HPSA_01655.

[Reaction sequence 2]
(1) Sedoheptulose 7-phosphate <=> D-glycero-beta-D-manno-Heptose 7-phosphate (R05645, EC 5.3.1.28). Catalysed by D-sedoheptulose 7-phosphate isomerase: HPSA_04150.
(2) D-glycero-beta-D-manno-Heptose 7-phosphate => D-glycero-beta-D-manno-Heptose 1,7-bisphosphate. ATP + D-glycero-beta-D-manno-Heptose 7-phosphate <=> ADP + D-glycero-beta-D-manno-Heptose 1,7-bisphosphate (R05646, EC 2.7.1.167). Catalysed by D-beta-D-heptose 7-phosphate kinase / D-beta-D-heptose 1-phosphate adenosyltransferase: HPSA_04155.
(3) D-glycero-beta-D-manno-Heptose 1,7-bisphosphate => D-glycero-beta-D-manno-Heptose 1-phosphate. D-glycero-beta-D-manno-Heptose 1,7-bisphosphate + H2O <=> D-glycero-beta-D-manno-Heptose 1-phosphate + Orthophosphate (R05647, EC 3.1.3.82). Catalysed by D-glycero-D-manno-heptose 1,7-bisphosphate phosphatase: HPSA_04165.
(4) D-glycero-beta-D-manno-Heptose 1-phosphate => ADP-D-glycero-beta-D-manno-heptose. ATP + D-glycero-beta-D-manno-Heptose 1-phosphate <=> Diphosphate + ADP-D-glycero-beta-D-manno-heptose (R05644, EC 2.7.7.70). Catalysed by D-beta-D-heptose 7-phosphate kinase / D-beta-D-heptose 1-phosphate adenosyltransferase: HPSA_04155.
(5) ADP-D-glycero-beta-D-manno-heptose <=> ADP-L-glycero-beta-D-manno-heptose (R05176, EC 5.1.3.20). Catalysed by ADP-L-glycero-D-manno-heptose 6-epimerase: HPSA_04160.

[Reaction sequence 3]
(1) D-Ribulose 5-phosphate <=> D-Arabinose 5-phosphate. D-Arabinose 5-phosphate <=> D-Ribulose 5-phosphate (R01530, EC 5.3.1.13). Catalysed by arabinose-5-phosphate isomerase: HPSA_06730.
(2) D-Arabinose 5-phosphate => 3-Deoxy-D-manno-octulosonate 8-phosphate. 3-Deoxy-D-manno-octulosonate 8-phosphate + Orthophosphate <=> Phosphoenolpyruvate + D-Arabinose 5-phosphate + H2O (R03254, EC 2.5.1.55). Catalysed by 2-dehydro-3-deoxyphosphooctonate aldolase (KDO 8-P synthase): HPSA_00015.
(3) 3-Deoxy-D-manno-octulosonate 8-phosphate => 3-Deoxy-D-manno-octulosonate. 3-Deoxy-D-manno-octulosonate 8-phosphate + H2O <=> 3-Deoxy-D-manno-octulosonate + Orthophosphate (R03350, EC 3.1.3.45). Catalysed by 3-deoxy-D-manno-octulosonate 8-phosphate phosphatase (KDO 8-P phosphatase): HPSA_08065.
(4) 3-Deoxy-D-manno-octulosonate => CMP-3-deoxy-D-manno-octulosonate. CTP + 3-Deoxy-D-manno-octulosonate <=> Diphosphate + CMP-3-deoxy-D-manno-octulosonate (R03351, EC 2.7.7.38). Catalysed by 3-deoxy-manno-octulosonate cytidylyltransferase (CMP-KDO synthetase): HPSA_01165.

[Reaction sequence 4]
(1) GDP-mannose => GDP-4-dehydro-6-deoxy-D-mannose. GDP-mannose <=> GDP-4-dehydro-6-deoxy-D-mannose + H2O (R00888, EC 4.2.1.47). Catalysed by GDPmannose 4,6-dehydratase: HPSA_00205.
(2) GDP-4-dehydro-6-deoxy-D-mannose => GDP-L-fucose. GDP-L-fucose + NADP+ <=> GDP-4-dehydro-6-deoxy-D-mannose + NADPH + H+ (R05692, EC 1.1.1.271). Catalysed by GDP-L-fucose synthase: HPSA_00210.

[Reaction sequence 5 (genes listed for only part of it)]
(1) Sedoheptulose 7-phosphate <=> D-glycero-alpha-D-manno-Heptose 7-phosphate (R09769, EC 5.3.1.28). Catalysed by D-sedoheptulose 7-phosphate isomerase: HPSA_04150.
(2) D-glycero-alpha-D-manno-Heptose 7-phosphate => D-glycero-alpha-D-manno-Heptose 1,7-bisphosphate. Reaction R09770. No gene is listed for this step.
(3) D-glycero-alpha-D-manno-Heptose 1,7-bisphosphate => D-glycero-alpha-D-manno-Heptose 1-phosphate. D-glycero-alpha-D-manno-Heptose 1,7-bisphosphate + H2O <=> D-glycero-alpha-D-manno-Heptose 1-phosphate + Orthophosphate (R09771, EC 3.1.3.83). Catalysed by D-glycero-D-manno-heptose 1,7-bisphosphate phosphatase: HPSA_04165.
(4) D-glycero-alpha-D-manno-Heptose 1-phosphate => GDP-D-glycero-alpha-D-manno-heptose. Reaction R09772. No gene is listed for this step.

[Further reactions]
* UDP-N-acetyl-2-amino-2-deoxy-D-glucuronate => UDP-2-acetamido-2-deoxy-alpha-D-ribo-hex-3-uluronate. UDP-N-acetyl-2-amino-2-deoxy-D-glucuronate + NAD+ <=> UDP-2-acetamido-2-deoxy-alpha-D-ribo-hex-3-uluronate + NADH + H+ (R10140, EC 1.1.1.335). Catalysed by UDP-N-acetyl-2-amino-2-deoxyglucuronate dehydrogenase: HPSA_03225.
* D-Mannose 1-phosphate <=> GDP-mannose. GTP + D-Mannose 1-phosphate <=> Diphosphate + GDP-mannose (R00885, EC 2.7.7.13). Catalysed by mannose-1-phosphate guanylyltransferase: HPSA_00200.
* D-Glucose 1-phosphate <=> UDP-glucose. UTP + D-Glucose 1-phosphate <=> Diphosphate + UDP-glucose (R00289, EC 2.7.7.9). Catalysed by UTP--glucose-1-phosphate uridylyltransferase: HPSA_03055.
* N-Acetyl-alpha-D-glucosamine 1-phosphate => UDP-N-acetyl-alpha-D-glucosamine. UTP + N-Acetyl-alpha-D-glucosamine 1-phosphate <=> Diphosphate + UDP-N-acetyl-alpha-D-glucosamine (R00416, EC 2.7.7.23). Catalysed by bifunctional UDP-N-acetylglucosamine pyrophosphorylase / glucosamine-1-phosphate N-acetyltransferase: glmU (HPSA_03245).

The pathway described above: O-Antigen nucleotide sugar biosynthesis - Helicobacter pylori SouthAfrica7
KEGG pathway hes00541
Class: Metabolism > Glycan biosynthesis and metabolism

[Modules complete in this genome]
* CMP-KDO biosynthesis, ribulose-5P => CMP-KDO (M00063)
* ADP-LDmanHep biosynthesis, sedoheptulose-7P => ADP-LDmanHep (M00064)
* GDP-L-Fuc biosynthesis, GDP-Man => GDP-L-Fuc (M01016)
* CMP-Pse5Ac7Ac biosynthesis, UDP-GlcNAc => CMP-Pse5Ac7Ac (M01007)
